Micromonas_commoda_SEED_model (dengxiao01/model_contorl): Riboflavin metabolism
Organism: Micromonas commoda
15 reactions and 5 genes.
The model file names no subsystems; reactions are grouped by the subsystem or pathway that their identifiers have in BiGG, VMH, KEGG or MetaCyc, so a group may be only a fragment of its pathway.

1. FAD nucleotidohydrolase, EC 3.6.1.18, 3.6.1.9
   H2O + FAD -> AMP + FMN + 2 H+  (cytosol_0)
   Genes: unknown gene

2. ATP:FMN adenylyltransferase, EC 2.7.7.2
   ATP + FMN <-> PPi + FAD  (cytosol_0)
   Genes: unknown gene

3. Riboflavin-5-phosphate phosphohydrolase (acid optimum), EC 3.1.3.-, 3.1.3.102, 3.1.3.2
   H2O + FMN <-> Phosphate + Riboflavin  (cytosol_0)
   Genes: unknown gene

4. ATP:riboflavin 5'-phosphotransferase, EC 2.7.1.26
   ATP + Riboflavin -> ADP + FMN + H+  (cytosol_0)
   Genes: 86059

5. FAD nucleotidohydrolase, EC 3.6.1.18, 3.6.1.9
   H2O + FAD -> AMP + FMN + 2 H+  (stroma_0)
   Genes: unknown gene

6. ATP:FMN adenylyltransferase, EC 2.7.7.2
   ATP + FMN <-> PPi + FAD  (stroma_0)
   Genes: 57896

7. Riboflavin-5-phosphate phosphohydrolase (acid optimum), EC 3.1.3.-, 3.1.3.102, 3.1.3.2
   H2O + FMN <-> Phosphate + Riboflavin  (stroma_0)
   Genes: unknown gene

8. ATP:riboflavin 5'-phosphotransferase, EC 2.7.1.26
   ATP + Riboflavin -> ADP + FMN + H+  (stroma_0)
   Genes: 86059

9. GTP 7 8 8 9 dihydrolase diphosphate forming d0, EC 3.5.4.25
   3 H2O + GTP -> PPi + Formate + 3 H+ + 2,5-Diamino-6-(5'-phosphoribosylamino)-4-pyrimidineone  (stroma_0)
   Genes: 59692

10. 2 5 Diamino 6 hydroxy 4 5 phosphoribosylamino pyrimidine 2 aminohydrolase d0, EC 3.5.4.26
   H2O + H+ + 2,5-Diamino-6-(5'-phosphoribosylamino)-4-pyrimidineone -> NH3 + 5-Amino-6--5-phosphoribosylaminouracil  (stroma_0)
   Genes: 78573 or 60341

11. 5-amino-6-(5-phosphoribitylamino)uracil:NADP+ 1'-oxidoreductase, EC 1.1.1.193
   NADP + 5-Amino-6--5-phosphoribitylaminouracil <-> NADPH + H+ + 5-Amino-6--5-phosphoribosylaminouracil  (stroma_0)
   Genes: 78573 or 60341

12. pyrimidine phosphatase, EC 3.1.3.-, 3.1.3.104
   H2O + 5-Amino-6--5-phosphoribitylaminouracil <-> Phosphate + 4--1-D-Ribitylamino-5-aminouracil  (stroma_0)
   Genes: unknown gene

13. 5 amino 6 D ribitylaminouracil butanedionetransferase d0, EC 2.5.1.78
   4--1-D-Ribitylamino-5-aminouracil + 3-4-dihydroxy-2-butanone4-phosphate <-> 2 H2O + Phosphate + H+ + 6-7-Dimethyl-8--1-D-ribityllumazine  (stroma_0)
   Genes: unknown gene

14. 6 7 Dimethyl 8 1 D ribityllumazine 6 7 dimethyl 8 1 D ribityllumazine 2 3 butanediyltransferase d0, EC 2.5.1.9
   H+ + 2 6-7-Dimethyl-8--1-D-ribityllumazine -> Riboflavin + 4--1-D-Ribitylamino-5-aminouracil  (stroma_0)
   Genes: unknown gene

15. D ribulose 5 phosphate formate lyase L 3 4 dihydroxybutan 2 one 4 phosphate forming d0, EC 4.1.99.12
   D-Ribulose5-phosphate -> Formate + H+ + 3-4-dihydroxy-2-butanone4-phosphate  (stroma_0)
   Genes: 59692